One subsystem of AGORA2 Escherichia coli P0299438 4, a genome-scale metabolic model of Escherichia coli P0299438 4, version 2.01: 14 reactions and 15 genes.

- D-Erythrose 4-phosphate + H2O + NAD+ <-> 4-Phospho-D-erythronate + 2 H+ + NADH in the cytosol. Erythrose 4-phosphate dehydrogenase (EC 1.2.1.72), encoded by 1116039.3.1637.peg or 1116039.3.2050.peg. MetaNetX MNXR1822.
- 4-Phospho-D-erythronate + NAD+ <-> H+ + NADH + 2-Oxo-3-hydroxy-4-phosphobutanoate in the cytosol. Erythronate 4-phosphate (4per) dehydrogenase (EC 1.1.1.290), encoded by 1116039.3.1233_4.peg or 1116039.3.2682_3.peg. MetaNetX MNXR4160.
- L-glutamate + 2-Oxo-3-hydroxy-4-phosphobutanoate <-> 2-Oxoglutarate + O-Phospho-4-hydroxy-L-threonine in the cytosol. O-Phospho-4-hydroxy-L-threonine:2-oxoglutarate aminotransferase (EC 2.6.1.52), encoded by 1116039.3.1095.peg. MetaNetX MNXR32039.
- H2O + O-Phospho-4-hydroxy-L-threonine -> 4-Hydroxy-L-threonine + phosphate in the cytosol. 4-Hydroxy-L-threonine synthase (EC 4.2.3.1), encoded by ECP02994384_RS00075. MetaNetX MNXR239.
- NAD+ + O-Phospho-4-hydroxy-L-threonine <-> 2-Amino-3-oxo-4-phosphonooxybutyrate + H+ + NADH in the cytosol. NAD-dependent threonine 4-phosphate dehydrogenase (EC 1.1.1.262), encoded by 1116039.3.60_6.peg. MetaNetX MNXR85368.
- 2-Amino-3-oxo-4-phosphonooxybutyrate + H+ -> 3-Amino-2-oxopropyl phosphate + CO2 in the cytosol. 4-hydroxythreonine-4-phosphate dehydrogenase (EC 1.1.1.262), no gene assigned. MetaNetX MNXR85587.
- 3-Amino-2-oxopropyl phosphate + 1-deoxy-D-xylulose 5-phosphate -> 2 H2O + H+ + Pyridoxine 5-phosphate + phosphate in the cytosol. pyridoxine 5-phosphate synthase (EC 2.6.99.2), encoded by 1116039.3.2975.peg. MetaNetX MNXR8716.
- O2 + Pyridoxine 5-phosphate -> Hydrogen peroxide + Pyridoxal 5-phosphate in the cytosol. Pyridoxine 5-Phosphate Oxidase (EC 1.4.3.5), encoded by 1116039.3.1905.peg. MetaNetX MNXR4138.
- H2O + Pyridoxal 5-phosphate -> phosphate + Pyridoxal in the cytosol. Pyridoxal 5-Phosphate Phosphatase (EC 3.1.3.74), encoded by 1116039.3.833_16.peg. Rhea 20536; KEGG R00173; MetaNetX MNXR103368.
- ATP + Pyridoxal -> ADP + H+ + Pyridoxal 5-phosphate in the cytosol. Pyridoxal Kinase (EC 2.7.1.35), encoded by 1116039.3.1903_11.peg or 1116039.3.2767_11.peg. Rhea 10227; KEGG R00174; MetaNetX MNXR103361.
- NAD+ + Pyridoxine 5-phosphate -> H+ + NADH + Pyridoxal 5-phosphate in the cytosol. pyridoxine 5-phosphate oxidase (anaerboic (EC 1.4.3.5), no gene assigned.
- ATP + Pyridoxamine -> ADP + H+ + Pyridoxamine 5-phosphate in the cytosol. Pyridoxamine Kinase (EC 2.7.1.35), encoded by ECP02994384_RS09660 or ECP02994384_RS13970. Rhea 25107; KEGG R02493; MetaNetX MNXR103357.
- H2O + O2 + Pyridoxamine 5-phosphate -> Hydrogen peroxide + Ammonium + Pyridoxal 5-phosphate in the cytosol. Pyridoxamine 5-Phosphate Oxidase (EC 1.4.3.5), encoded by ECP02994384_RS09670. MetaNetX MNXR84084.
- ATP + Pyridoxine -> ADP + H+ + Pyridoxine 5-phosphate in the cytosol. Pyridoxine Kinase (EC 2.7.1.35), encoded by ECP02994384_RS09660 or ECP02994384_RS13970. Rhea 25111; KEGG R01909; MetaNetX MNXR103362.

Genes: ECP02994384_RS00075, 1116039.3.1637.peg, 1116039.3.2050.peg, 1116039.3.1095.peg, 1116039.3.1905.peg, 1116039.3.2975.peg, 1116039.3.1233_4.peg, 1116039.3.2682_3.peg, 1116039.3.60_6.peg, ECP02994384_RS09670, ECP02994384_RS09660, ECP02994384_RS13970, 1116039.3.1903_11.peg, 1116039.3.2767_11.peg, 1116039.3.833_16.peg

Subsystem: Vitamin B6 metabolism